Microbial metabolism in diverse environments - Pantoea anthophila (part 1 of 2)
KEGG pathway pano01120
Organism: Pantoea anthophila (Prokaryotes > Bacteria > Enterobacteria > Pantoea)
Projected from a reference pathway through KEGG orthologs, so not all of it need apply to this organism.
Only part of this genome's gene assignments is listed here.
Class: Pathway map

Pentose phosphate pathway (Pentose phosphate cycle) (module M00004, complete in this genome):
Step 1: beta-D-Glucose 6-phosphate <=> D-Glucono-1,5-lactone 6-phosphate. beta-D-Glucose 6-phosphate + NADP+ <=> D-Glucono-1,5-lactone 6-phosphate + NADPH + H+ (R02736, EC 1.1.1.363, 1.1.1.49). Catalysed by glucose-6-phosphate 1-dehydrogenase: zwf (OJ965_10405). Alternatively: beta-D-Glucose 6-phosphate + NAD+ <=> D-Glucono-1,5-lactone 6-phosphate + NADH + H+ (R10907, EC 1.1.1.363). Catalysed by glucose-6-phosphate 1-dehydrogenase: zwf.
Step 2: D-Glucono-1,5-lactone 6-phosphate <=> 6-Phospho-D-gluconate. D-Glucono-1,5-lactone 6-phosphate + H2O <=> 6-Phospho-D-gluconate (R02035, EC 3.1.1.31). Catalysed by 6-phosphogluconolactonase: OJ965_09765, pgl (OJ965_15420).
Step 3: 6-Phospho-D-gluconate <=> D-Ribulose 5-phosphate. 6-Phospho-D-gluconate + NADP+ <=> D-Ribulose 5-phosphate + CO2 + NADPH + H+ (R01528, EC 1.1.1.44). Catalysed by 6-phosphogluconate dehydrogenase: gndA (OJ965_09120). Alternatively: 6-Phospho-D-gluconate + NAD+ <=> D-Ribulose 5-phosphate + CO2 + NADH + H+ (R10221, EC 1.1.1.343). Catalysed by 6-phosphogluconate dehydrogenase: gndA.
Step 4: D-Ribulose 5-phosphate <=> D-Xylulose 5-phosphate (R01529, EC 5.1.3.1). Catalysed by ribulose-phosphate 3-epimerase: rpe (OJ965_04440).
Step 5: From the product of step 3: D-Ribulose 5-phosphate <=> D-Ribose 5-phosphate. D-Ribose 5-phosphate <=> D-Ribulose 5-phosphate (R01056, EC 5.3.1.6). Catalysed by ribose 5-phosphate isomerase A: rpiA (OJ965_06175).
Step 6: D-Ribose 5-phosphate + D-Xylulose 5-phosphate <=> Sedoheptulose 7-phosphate + D-Glyceraldehyde 3-phosphate. Sedoheptulose 7-phosphate + D-Glyceraldehyde 3-phosphate <=> D-Ribose 5-phosphate + D-Xylulose 5-phosphate (R01641, EC 2.2.1.1). Catalysed by transketolase: tkt (OJ965_06135), tkt (OJ965_07650), OJ965_13625, OJ965_13630.
Step 7: Sedoheptulose 7-phosphate + D-Glyceraldehyde 3-phosphate <=> D-Erythrose 4-phosphate + D-Fructose 6-phosphate (R08575, EC 2.2.1.2). Catalysed by transaldolase: tal (OJ965_07655), tal (OJ965_17975).
Step 8: D-Erythrose 4-phosphate + D-Xylulose 5-phosphate <=> D-Fructose 6-phosphate + D-Glyceraldehyde 3-phosphate. D-Fructose 6-phosphate + D-Glyceraldehyde 3-phosphate <=> D-Erythrose 4-phosphate + D-Xylulose 5-phosphate (R01067, EC 2.2.1.1). Catalysed by transketolase: tkt, OJ965_13625, OJ965_13630.
Step 9: D-Fructose 6-phosphate <=> alpha-D-Glucose 6-phosphate. alpha-D-Glucose 6-phosphate <=> D-Fructose 6-phosphate (R13199, EC 5.3.1.9). Catalysed by glucose-6-phosphate isomerase: pgi (OJ965_19640).
Step 10: alpha-D-Glucose 6-phosphate <=> beta-D-Glucose 6-phosphate (R02739, EC 5.1.3.15, 5.3.1.9). Catalysed by glucose-6-phosphate 1-epimerase: OJ965_10815; glucose-6-phosphate isomerase: pgi.

Galacturonate degradation, bacteria, galacturonate => pyruvate + glyceraldehyde-3P (module M00631, complete in this genome):
Step 1: D-Galacturonate <=> D-Tagaturonate (R01983, EC 5.3.1.12). Catalysed by glucuronate isomerase: uxaC (OJ965_05460).
Step 2: D-Tagaturonate <=> D-Altronate. D-Altronate + NAD+ <=> D-Tagaturonate + NADH + H+ (R02555, EC 1.1.1.58). Catalysed by tagaturonate reductase: OJ965_05465.
Step 3: D-Altronate <=> 2-Dehydro-3-deoxy-D-gluconate. D-Altronate <=> 2-Dehydro-3-deoxy-D-gluconate + H2O (R01540, EC 4.2.1.7). Catalysed by altronate hydrolase: OJ965_05470.
Step 4: 2-Dehydro-3-deoxy-D-gluconate <=> 2-Dehydro-3-deoxy-6-phospho-D-gluconate. ATP + 2-Dehydro-3-deoxy-D-gluconate <=> ADP + 2-Dehydro-3-deoxy-6-phospho-D-gluconate (R01541, EC 2.7.1.45). Catalysed by 2-dehydro-3-deoxygluconokinase: OJ965_02640, OJ965_20250.
Step 5: 2-Dehydro-3-deoxy-6-phospho-D-gluconate <=> Pyruvate + D-Glyceraldehyde 3-phosphate. 2-Dehydro-3-deoxy-6-phospho-D-gluconate <=> D-Glyceraldehyde 3-phosphate + Pyruvate (R05605, EC 4.1.2.14). Catalysed by 2-dehydro-3-deoxyphosphogluconate aldolase / (4S)-4-hydroxy-2-oxoglutarate aldolase: OJ965_10410.

Assimilatory sulfate reduction, sulfate => H2S (module M00176, complete in this genome):
Step 1: Sulfate <=> Adenylyl sulfate. ATP + Sulfate <=> Diphosphate + Adenylyl sulfate (R00529, EC 2.7.7.4). Catalysed by sulfate adenylyltransferase subunit 1: cysN (OJ965_06615); sulfate adenylyltransferase subunit 2: cysD (OJ965_06610).
Step 2: Adenylyl sulfate <=> 3'-Phosphoadenylyl sulfate. ATP + Adenylyl sulfate <=> ADP + 3'-Phosphoadenylyl sulfate (R00509, EC 2.7.1.25). Catalysed by adenylylsulfate kinase: cysC (OJ965_06620).
Step 3: 3'-Phosphoadenylyl sulfate <=> Sulfite. Thioredoxin + 3'-Phosphoadenylyl sulfate <=> Thioredoxin disulfide + Sulfite + Adenosine 3',5'-bisphosphate (R02021, EC 1.8.4.8). Catalysed by phosphoadenosine phosphosulfate reductase: OJ965_06590.
Step 4: Sulfite <=> Hydrogen sulfide. Hydrogen sulfide + 3 NADP+ + 3 H2O <=> Sulfite + 3 NADPH + 3 H+ (R00858, EC 1.8.1.2). Catalysed by sulfite reductase (NADPH) flavoprotein alpha-component: cysJ (OJ965_06580), OJ965_19005; sulfite reductase (NADPH) hemoprotein beta-component: cysI (OJ965_06585).

Assimilatory nitrate reduction, nitrate => ammonia (module M00531, complete in this genome):
Step 1: Nitrate <=> Nitrite. Nitrite + Acceptor + H2O <=> Nitrate + Reduced acceptor (R00798, EC 1.7.99.-). Catalysed by nitrate reductase / nitrite oxidoreductase, alpha subunit: OJ965_06690; nitrate reductase / nitrite oxidoreductase, beta subunit: narH (OJ965_06695); nitrate reductase gamma subunit: narI (OJ965_06705).
Step 2: Nitrite <=> Ammonia. Ammonia + 3 NAD+ + 2 H2O <=> Nitrite + 3 NADH + 3 H+ (R00787, EC 1.7.1.15, 1.7.1.4). Catalysed by nitrite reductase [NAD(P)H]: nirB (OJ965_12985); nitrite reductase (NADH) large subunit: nirB (OJ965_04465); nitrite reductase (NADH) small subunit: nirD (OJ965_04460). Alternatively: Ammonia + 3 NADP+ + 2 H2O <=> Nitrite + 3 NADPH + 3 H+ (R00789, EC 1.7.1.4). Catalysed by nitrite reductase [NAD(P)H]: nirB.

Phosphate acetyltransferase-acetate kinase pathway, acetyl-CoA => acetate (module M00579, complete in this genome):
Step 1: Acetyl-CoA <=> Acetyl phosphate. Acetyl-CoA + Orthophosphate <=> CoA + Acetyl phosphate (R00230, EC 2.3.1.8). Catalysed by phosphate acetyltransferase: pta (OJ965_08365).
Step 2: Acetyl phosphate <=> Acetate. ATP + Acetate <=> ADP + Acetyl phosphate (R00315, EC 2.7.2.1). Catalysed by acetate kinase: ackA (OJ965_08370).

CAM (Crassulacean acid metabolism), dark (module M00168, complete in this genome):
Step 1: Phosphoenolpyruvate + CO2 <=> Oxaloacetate. Orthophosphate + Oxaloacetate <=> H2O + Phosphoenolpyruvate + CO2 (R00345, EC 4.1.1.31). Catalysed by phosphoenolpyruvate carboxylase: ppc (OJ965_03425).
Step 2: Oxaloacetate <=> (S)-Malate. (S)-Malate + NAD+ <=> Oxaloacetate + NADH + H+ (R00342, EC 1.1.1.37). Catalysed by malate dehydrogenase: mdh (OJ965_05065).

Reductive pentose phosphate cycle (Calvin cycle) (module M00165, partly present):
Step 1: CO2 + D-Ribulose 1,5-bisphosphate <=> 3-Phospho-D-glycerate. Reaction R00024.
Step 2: 3-Phospho-D-glycerate <=> 3-Phospho-D-glyceroyl phosphate. ATP + 3-Phospho-D-glycerate <=> ADP + 3-Phospho-D-glyceroyl phosphate (R01512, EC 2.7.2.3). Catalysed by phosphoglycerate kinase: pgk (OJ965_06145).
Step 3: 3-Phospho-D-glyceroyl phosphate <=> D-Glyceraldehyde 3-phosphate. D-Glyceraldehyde 3-phosphate + Orthophosphate + NAD+ <=> 3-Phospho-D-glyceroyl phosphate + NADH + H+ (R01061, EC 1.2.1.12). Catalysed by glyceraldehyde 3-phosphate dehydrogenase (phosphorylating): gapA (OJ965_10820).
Step 4: D-Glyceraldehyde 3-phosphate <=> Glycerone phosphate (R01015, EC 5.3.1.1). Catalysed by triosephosphate isomerase (TIM): tpiA (OJ965_03310).
Step 5: D-Glyceraldehyde 3-phosphate + Glycerone phosphate <=> D-Fructose 1,6-bisphosphate. D-Fructose 1,6-bisphosphate <=> Glycerone phosphate + D-Glyceraldehyde 3-phosphate (R01068, EC 4.1.2.13). Catalysed by fructose-bisphosphate aldolase, class II: fbaA (OJ965_06150), OJ965_12010, OJ965_18305.
Step 6: D-Fructose 1,6-bisphosphate <=> D-Fructose 6-phosphate. D-Fructose 1,6-bisphosphate + H2O <=> D-Fructose 6-phosphate + Orthophosphate (R00762, EC 3.1.3.11). Catalysed by fructose-1,6-bisphosphatase II: glpX (OJ965_03335); fructose-1,6-bisphosphatase I: fbp (OJ965_05295).
Step 7: D-Fructose 6-phosphate + D-Glyceraldehyde 3-phosphate <=> D-Erythrose 4-phosphate + D-Xylulose 5-phosphate. Reaction R01067 (tkt, OJ965_13625, OJ965_13630), as in step 8 of module M00004.
Step 8: D-Erythrose 4-phosphate + Glycerone phosphate <=> Sedoheptulose 1,7-bisphosphate. Sedoheptulose 1,7-bisphosphate <=> Glycerone phosphate + D-Erythrose 4-phosphate (R01829, EC 4.1.2.13). Catalysed by fructose-bisphosphate aldolase, class II: fbaA, OJ965_12010, OJ965_18305.
Step 9: From the product of step 7: D-Erythrose 4-phosphate + D-Fructose 6-phosphate <=> Sedoheptulose 7-phosphate + D-Glyceraldehyde 3-phosphate. Reaction R08575 (tal), as in step 7 of module M00004.
Step 10: From the product of step 8: Sedoheptulose 1,7-bisphosphate <=> Sedoheptulose 7-phosphate. Reaction R01845.
Step 11: Sedoheptulose 7-phosphate + D-Glyceraldehyde 3-phosphate <=> D-Ribose 5-phosphate + D-Xylulose 5-phosphate. Reaction R01641 (tkt, OJ965_13625, OJ965_13630), as in step 6 of module M00004.
Step 12: D-Ribose 5-phosphate <=> D-Ribulose 5-phosphate. Reaction R01056 (rpiA), as in step 5 of module M00004.
Step 13: From the product of step 11: D-Xylulose 5-phosphate <=> D-Ribulose 5-phosphate. Reaction R01529 (rpe), as in step 4 of module M00004.
Step 14: D-Ribulose 5-phosphate <=> D-Ribulose 1,5-bisphosphate. ATP + D-Ribulose 5-phosphate <=> ADP + D-Ribulose 1,5-bisphosphate (R01523, EC 2.7.1.19). Catalysed by phosphoribulokinase: OJ965_04520.

Reductive citrate cycle (Arnon-Buchanan cycle) (module M00173, partly present):
Step 1: Acetyl-CoA <=> Pyruvate. Reaction R01196 or R10866.
Step 2: Pyruvate <=> Phosphoenolpyruvate. ATP + Pyruvate + H2O <=> AMP + Phosphoenolpyruvate + Orthophosphate (R00199, EC 2.7.9.2). Catalysed by pyruvate, water dikinase: ppsA (OJ965_12715).
Step 3: Phosphoenolpyruvate <=> Oxaloacetate. Reaction R00345 (ppc), as in step 1 of module M00168.
Step 4: Oxaloacetate <=> (S)-Malate. Reaction R00342 (mdh), as in step 2 of module M00168.
Step 5: (S)-Malate <=> Fumarate. (S)-Malate <=> Fumarate + H2O (R01082, EC 4.2.1.2). Catalysed by fumarate hydratase, class I: fumA (OJ965_01715); fumarate hydratase, class II: fumC (OJ965_12195).
Step 6: Fumarate <=> Succinate. Quinone + Succinate <=> Hydroquinone + Fumarate (R02164, EC 1.3.5.1). Catalysed by succinate dehydrogenase flavoprotein subunit: sdhA (OJ965_15620); succinate dehydrogenase iron-sulfur subunit: OJ965_15615; succinate dehydrogenase cytochrome b subunit: sdhC (OJ965_15630); succinate dehydrogenase membrane anchor subunit: sdhD (OJ965_15625).
Step 7: Succinate <=> Succinyl-CoA. ATP + Succinate + CoA <=> ADP + Orthophosphate + Succinyl-CoA (R00405, EC 6.2.1.5). Catalysed by succinyl-CoA synthetase alpha subunit: sucD (OJ965_15595); succinyl-CoA synthetase beta subunit: sucC (OJ965_15600).
Step 8: Succinyl-CoA <=> 2-Oxoglutarate. Reaction R01197.
Step 9: 2-Oxoglutarate <=> Isocitrate. Isocitrate + NADP+ <=> 2-Oxoglutarate + CO2 + NADPH + H+ (R00267, EC 1.1.1.42). Catalysed by isocitrate dehydrogenase: icd (OJ965_13715).
Step 10: Isocitrate <=> cis-Aconitate. Isocitrate <=> cis-Aconitate + H2O (R01900, EC 4.2.1.3). Catalysed by aconitate hydratase: acnA (OJ965_11120); aconitate hydratase 2 / 2-methylisocitrate dehydratase: acnB (OJ965_17560).
Step 11: cis-Aconitate <=> Citrate. Citrate <=> cis-Aconitate + H2O (R01325, EC 4.2.1.3). Catalysed by aconitate hydratase: acnA; aconitate hydratase 2 / 2-methylisocitrate dehydratase: acnB.
Step 12: Citrate <=> (3S)-Citryl-CoA. Reaction R01322.
Step 13: (3S)-Citryl-CoA <=> Oxaloacetate + Acetyl-CoA. Reaction R00354.

Formaldehyde assimilation, serine pathway (module M00346, partly present):
Step 1: Glycine <=> L-Serine. 5,10-Methylenetetrahydrofolate + Glycine + H2O <=> Tetrahydrofolate + L-Serine (R00945, EC 2.1.2.1). Catalysed by glycine hydroxymethyltransferase: OJ965_07300.
Step 2: L-Serine <=> Hydroxypyruvate. Reaction R00588.
Step 3: Hydroxypyruvate <=> D-Glycerate. D-Glycerate + NAD+ <=> Hydroxypyruvate + NADH + H+ (R01388, EC 1.1.1.29, 1.1.1.81). Catalysed by glycerate dehydrogenase: OJ965_01880; glyoxylate/hydroxypyruvate/2-ketogluconate reductase: ghrB (OJ965_02630); glyoxylate/hydroxypyruvate reductase: OJ965_09500, ghrA (OJ965_13585).
Step 4: D-Glycerate <=> 2-Phospho-D-glycerate. D-Glycerate + ATP <=> 2-Phospho-D-glycerate + ADP (R08572, EC 2.7.1.165). Catalysed by glycerate 2-kinase: OJ965_06535.
Step 5: 2-Phospho-D-glycerate <=> Phosphoenolpyruvate. 2-Phospho-D-glycerate <=> Phosphoenolpyruvate + H2O (R00658, EC 4.2.1.11). Catalysed by enolase 1/2/3: eno (OJ965_00795), eno (OJ965_02380), eno (OJ965_06565).
Step 6: Phosphoenolpyruvate <=> Oxaloacetate. Reaction R00345 (ppc), as in step 1 of module M00168.
Step 7: Oxaloacetate <=> (S)-Malate. Reaction R00342 (mdh), as in step 2 of module M00168.
Step 8: (S)-Malate <=> L-Malyl-CoA. Reaction R01256.
Step 9: L-Malyl-CoA <=> Glyoxylate. Reaction R00473.
Step 10: Glyoxylate <=> Glycine. Reaction R00588.

Methylcitrate cycle (module M00982, partly present):
Step 1: Oxaloacetate + Propanoyl-CoA <=> 2-Methylcitrate. Reaction R00931.
Step 2: 2-Methylcitrate <=> 2-Methyl-trans-aconitate. Reaction R11263.
Step 3: 2-Methyl-trans-aconitate <=> (Z)-But-2-ene-1,2,3-tricarboxylate. Reaction R11264.
Alternative to steps 2-3: 2-Methylcitrate <=> (Z)-But-2-ene-1,2,3-tricarboxylate. 2-Methylcitrate <=> (Z)-But-2-ene-1,2,3-tricarboxylate + H2O (R04424, EC 4.2.1.79). Catalysed by 2-methylcitrate dehydratase: OJ965_09400.
Step 4: (Z)-But-2-ene-1,2,3-tricarboxylate <=> (2S,3R)-3-Hydroxybutane-1,2,3-tricarboxylate. (2S,3R)-3-Hydroxybutane-1,2,3-tricarboxylate <=> (Z)-But-2-ene-1,2,3-tricarboxylate + H2O (R04425, EC 4.2.1.99). Catalysed by aconitate hydratase 2 / 2-methylisocitrate dehydratase: acnB; aconitate hydratase A / 2-methylisocitrate dehydratase: acnA.
Step 5: (2S,3R)-3-Hydroxybutane-1,2,3-tricarboxylate <=> Succinate. (2S,3R)-3-Hydroxybutane-1,2,3-tricarboxylate <=> Pyruvate + Succinate (R00409, EC 4.1.3.30). Catalysed by isocitrate/methylisocitrate lyase: aceA (OJ965_19680).
Step 6: Succinate <=> Fumarate. Reaction R02164 (sdhA, OJ965_15615, sdhC, sdhD), as in step 6 of module M00173.
Step 7: Fumarate <=> (S)-Malate. Reaction R01082 (fumA, fumC), as in step 5 of module M00173.
Step 8: (S)-Malate <=> Oxaloacetate. Reaction R00342 (mdh), as in step 2 of module M00168. Alternatively: (S)-Malate + Quinone <=> Oxaloacetate + Hydroquinone (R00361, EC 1.1.5.4). Catalysed by malate dehydrogenase (quinone): mqo (OJ965_01685), mqo (OJ965_03630).

Ectoine biosynthesis, aspartate => ectoine (module M00033, partly present):
Step 1: L-Aspartate <=> 4-Phospho-L-aspartate. ATP + L-Aspartate <=> ADP + 4-Phospho-L-aspartate (R00480, EC 2.7.2.4). Catalysed by aspartate kinase: lysC (OJ965_19635); bifunctional aspartokinase / homoserine dehydrogenase 1: thrA (OJ965_17995); bifunctional aspartokinase / homoserine dehydrogenase 2: OJ965_03415.
Step 2: 4-Phospho-L-aspartate <=> L-Aspartate 4-semialdehyde. L-Aspartate 4-semialdehyde + Orthophosphate + NADP+ <=> 4-Phospho-L-aspartate + NADPH + H+ (R02291, EC 1.2.1.11). Catalysed by aspartate-semialdehyde dehydrogenase: asd (OJ965_04185).
Step 3: L-Aspartate 4-semialdehyde <=> L-2,4-Diaminobutanoate. L-Glutamate + L-Aspartate 4-semialdehyde <=> 2-Oxoglutarate + L-2,4-Diaminobutanoate (R06977, EC 2.6.1.76). Catalysed by diaminobutyrate-2-oxoglutarate transaminase: OJ965_01580.
Step 4: L-2,4-Diaminobutanoate <=> N(gamma)-Acetyldiaminobutyrate. Reaction R06978.
Step 5: N(gamma)-Acetyldiaminobutyrate <=> Ectoine. Reaction R06979.

Further reactions:
Acetyl-CoA <=> Malonyl-CoA. ATP + Acetyl-CoA + HCO3- <=> ADP + Orthophosphate + Malonyl-CoA (R00742, EC 6.4.1.2). Catalysed by acetyl-CoA carboxylase, biotin carboxylase subunit: accC (OJ965_04950); acetyl-CoA carboxylase carboxyl transferase subunit alpha: accA (OJ965_17245); acetyl-CoA carboxylase carboxyl transferase subunit beta: accD (OJ965_08280); acetyl-CoA carboxylase biotin carboxyl carrier protein: accB (OJ965_04955).
3-Hydroxypropionyl-CoA <=> Propenoyl-CoA. 3-Hydroxypropionyl-CoA <=> Propenoyl-CoA + H2O (R03045, EC 4.2.1.17). Catalysed by 3-hydroxyacyl-CoA dehydrogenase / enoyl-CoA hydratase / 3-hydroxybutyryl-CoA epimerase: fadJ (OJ965_08155); 3-hydroxyacyl-CoA dehydrogenase / enoyl-CoA hydratase / 3-hydroxybutyryl-CoA epimerase / enoyl-CoA isomerase: fadB (OJ965_19905).
Crotonoyl-CoA <=> (S)-3-Hydroxybutanoyl-CoA. (S)-3-Hydroxybutanoyl-CoA <=> Crotonoyl-CoA + H2O (R03026, EC 4.2.1.17). Catalysed by 3-hydroxyacyl-CoA dehydrogenase / enoyl-CoA hydratase / 3-hydroxybutyryl-CoA epimerase: fadJ; 3-hydroxyacyl-CoA dehydrogenase / enoyl-CoA hydratase / 3-hydroxybutyryl-CoA epimerase / enoyl-CoA isomerase: fadB.
(S)-3-Hydroxybutanoyl-CoA <=> Acetoacetyl-CoA. (S)-3-Hydroxybutanoyl-CoA + NAD+ <=> Acetoacetyl-CoA + NADH + H+ (R01975, EC 1.1.1.35). Catalysed by 3-hydroxyacyl-CoA dehydrogenase / enoyl-CoA hydratase / 3-hydroxybutyryl-CoA epimerase: fadJ; 3-hydroxyacyl-CoA dehydrogenase / enoyl-CoA hydratase / 3-hydroxybutyryl-CoA epimerase / enoyl-CoA isomerase: fadB.
Acetoacetyl-CoA <=> Acetyl-CoA. 2 Acetyl-CoA <=> CoA + Acetoacetyl-CoA (R00238, EC 2.3.1.16). Catalysed by acetyl-CoA acyltransferase: fadI (OJ965_08150), fadA (OJ965_19910).
Acetaldehyde <=> Acetyl-CoA. Acetaldehyde + CoA + NAD+ <=> Acetyl-CoA + NADH + H+ (R00228, EC 1.2.1.10). Catalysed by acetaldehyde dehydrogenase / alcohol dehydrogenase: adhE (OJ965_10930).
Oxaloacetate + Acetyl-CoA <=> Citrate. Citrate + CoA <=> Acetyl-CoA + H2O + Oxaloacetate (R00351, EC 2.3.3.1). Catalysed by citrate synthase: OJ965_15635.
Isocitrate <=> Oxalosuccinate. Isocitrate + NADP+ <=> Oxalosuccinate + NADPH + H+ (R01899, EC 1.1.1.42). Catalysed by isocitrate dehydrogenase: icd.
Oxalosuccinate <=> 2-Oxoglutarate. Oxalosuccinate <=> 2-Oxoglutarate + CO2 (R00268, EC 1.1.1.42). Catalysed by isocitrate dehydrogenase: icd.
2-Oxoglutarate <=> L-Glutamate. L-Glutamate + NADP+ + H2O <=> 2-Oxoglutarate + Ammonia + NADPH + H+ (R00248, EC 1.4.1.13, 1.4.1.3). Catalysed by glutamate dehydrogenase (NAD(P)+): OJ965_01315; glutamate synthase (NADPH) large chain: OJ965_19000.
5-Aminopentanoate <=> 5-Oxopentanoate. 5-Aminopentanoate + 2-Oxoglutarate <=> 5-Oxopentanoate + L-Glutamate (R02274, EC 2.6.1.48). Catalysed by 4-aminobutyrate aminotransferase / (S)-3-amino-2-methylpropionate transaminase / 5-aminovalerate transaminase: gabT (OJ965_09510).
5-Oxopentanoate <=> Glutarate. 5-Oxopentanoate + NAD+ + H2O <=> Glutarate + NADH + H+ (R02401, EC 1.2.1.20). Catalysed by succinate-semialdehyde dehydrogenase / glutarate-semialdehyde dehydrogenase: OJ965_05035, OJ965_09450, OJ965_14390.
L-Lysine <=> D-Lysine (R00460, EC 5.1.1.10). Catalysed by amino-acid racemase: OJ965_00250, OJ965_00900.
2-Oxoadipate <=> (R)-2-Hydroxyglutarate. 2-Oxoadipate + Oxygen <=> (R)-2-Hydroxyglutarate + CO2 (R13011, EC 1.13.11.93). Catalysed by 2-oxoadipate dioxygenase/decarboxylase: OJ965_11485.
5-Carboxy-2-pentenoyl-CoA <=> (3S)-3-Hydroxyadipyl-CoA. 5-Carboxy-2-pentenoyl-CoA + H2O <=> (3S)-3-Hydroxyadipyl-CoA (R06942, EC 4.2.1.17). Catalysed by 3-hydroxyacyl-CoA dehydrogenase / enoyl-CoA hydratase / 3-hydroxybutyryl-CoA epimerase: fadJ; 3-hydroxyacyl-CoA dehydrogenase / enoyl-CoA hydratase / 3-hydroxybutyryl-CoA epimerase / enoyl-CoA isomerase: fadB.
(3S)-3-Hydroxyadipyl-CoA <=> 3-Oxoadipyl-CoA. (3S)-3-Hydroxyadipyl-CoA + NAD+ <=> 3-Oxoadipyl-CoA + NADH + H+ (R06941, EC 1.1.1.35). Catalysed by 3-hydroxyacyl-CoA dehydrogenase / enoyl-CoA hydratase / 3-hydroxybutyryl-CoA epimerase: fadJ; 3-hydroxyacyl-CoA dehydrogenase / enoyl-CoA hydratase / 3-hydroxybutyryl-CoA epimerase / enoyl-CoA isomerase: fadB.
3-Oxoadipyl-CoA <=> Succinyl-CoA. Succinyl-CoA + Acetyl-CoA <=> CoA + 3-Oxoadipyl-CoA (R00829, EC 2.3.1.16). Catalysed by acetyl-CoA acyltransferase: fadI, fadA.
Acetate <=> Acetyl-CoA. ATP + Acetate + CoA <=> AMP + Diphosphate + Acetyl-CoA (R00235, EC 6.2.1.1). Catalysed by acetyl-CoA synthetase: acs (OJ965_19390).
10-Formyltetrahydrofolate <=> 5,10-Methenyltetrahydrofolate. 5,10-Methenyltetrahydrofolate + H2O <=> 10-Formyltetrahydrofolate + H+ (R01655, EC 3.5.4.9). Catalysed by methylenetetrahydrofolate dehydrogenase (NADP+) / methenyltetrahydrofolate cyclohydrolase: folD (OJ965_16110).
5,10-Methenyltetrahydrofolate <=> 5,10-Methylenetetrahydrofolate. 5,10-Methylenetetrahydrofolate + NADP+ <=> 5,10-Methenyltetrahydrofolate + NADPH (R01220, EC 1.5.1.5). Catalysed by methylenetetrahydrofolate dehydrogenase (NADP+) / methenyltetrahydrofolate cyclohydrolase: folD.
5,10-Methylenetetrahydrofolate <=> 5-Methyltetrahydrofolate. 5-Methyltetrahydrofolate + NAD+ <=> 5,10-Methylenetetrahydrofolate + NADH + H+ (R07168, EC 1.5.1.54). Catalysed by methylenetetrahydrofolate reductase (NADH): metF (OJ965_03420).
L-Lysine <=> Cadaverine. L-Lysine <=> Cadaverine + CO2 (R00462, EC 4.1.1.18). Catalysed by lysine decarboxylase: OJ965_17240.
(2R)-O-Phospho-3-sulfolactate <=> (2R)-3-Sulfolactate. (2R)-O-Phospho-3-sulfolactate + H2O <=> (2R)-3-Sulfolactate + Orthophosphate (R05789, EC 3.1.3.71). Catalysed by 2-phosphosulfolactate phosphatase: OJ965_21205.
(2R)-3-Sulfolactate <=> 3-Sulfopyruvate. (2R)-3-Sulfolactate + NAD+ <=> 3-Sulfopyruvate + NADH + H+ (R07136, EC 1.1.1.37). Catalysed by malate dehydrogenase: mdh.
Ascorbate <=> L-Ascorbate 6-phosphate. Protein N(pi)-phospho-L-histidine + Ascorbate <=> Protein histidine + L-Ascorbate 6-phosphate (R07671, EC 2.7.1.194). Catalysed by ascorbate PTS system EIIA or EIIAB component: OJ965_01170, OJ965_12000; ascorbate PTS system EIIB component: OJ965_01165, OJ965_12020.
L-Ribulose 5-phosphate <=> D-Xylulose 5-phosphate (R05850, EC 5.1.3.4). Catalysed by L-ribulose-5-phosphate 4-epimerase: araD (OJ965_11160).
3-Oxopropanoate <=> Acetyl-CoA. 3-Oxopropanoate + CoA + NAD+ <=> Acetyl-CoA + CO2 + NADH + H+ (R00705, EC 1.2.1.18, 1.2.1.27). Catalysed by malonate-semialdehyde dehydrogenase (acetylating) / methylmalonate-semialdehyde dehydrogenase: OJ965_03985.
3-Oxopropanoate <=> Acetyl-CoA. 3-Oxopropanoate + CoA + NADP+ <=> Acetyl-CoA + CO2 + NADPH + H+ (R00706, EC 1.2.1.18). Catalysed by malonate-semialdehyde dehydrogenase (acetylating) / methylmalonate-semialdehyde dehydrogenase: OJ965_03985.
D-Fructose 6-phosphate <=> D-Fructose 1,6-bisphosphate. ATP + D-Fructose 6-phosphate <=> ADP + D-Fructose 1,6-bisphosphate (R00756, EC 2.7.1.11). Catalysed by 6-phosphofructokinase 1: pfkA (OJ965_03295), OJ965_12025.
Oxaloacetate <=> Phosphoenolpyruvate. ATP + Oxaloacetate <=> ADP + Phosphoenolpyruvate + CO2 (R00341, EC 4.1.1.49). Catalysed by phosphoenolpyruvate carboxykinase (ATP): pckA (OJ965_04345).
2-Oxo-2,3-dihydrofuran-5-acetate <=> 3-Oxoadipate. 2-Oxo-2,3-dihydrofuran-5-acetate + H2O <=> 3-Oxoadipate (R02991, EC 3.1.1.24). Catalysed by 3-oxoadipate enol-lactonase: OJ965_09370.
Nitrate <=> Nitrite. Nitrate + Hydroquinone <=> Nitrite + Quinone + H2O (R09497, EC 1.7.5.1). Catalysed by nitrate reductase / nitrite oxidoreductase, alpha subunit: OJ965_06690; nitrate reductase / nitrite oxidoreductase, beta subunit: narH; nitrate reductase gamma subunit: narI.
Acetaldehyde <=> Acetate. Acetaldehyde + NAD+ + H2O <=> Acetate + NADH + H+ (R00710, EC 1.2.1.3). Catalysed by aldehyde dehydrogenase (NAD+): OJ965_09455.
Acetaldehyde <=> Acetate. Acetaldehyde + NADP+ + H2O <=> Acetate + NADPH + H+ (R00711, EC 1.2.1.-). Catalysed by aldehyde dehydrogenase: OJ965_13540.
Ethylene glycol <=> Glycolaldehyde. Ethylene glycol + NAD+ <=> Glycolaldehyde + NADH + H+ (R01781, EC 1.1.1.77). Catalysed by lactaldehyde reductase: fucO (OJ965_01850).
Glycolaldehyde <=> Glycolate. Glycolaldehyde + NAD+ + H2O <=> Glycolate + NADH + H+ (R01333, EC 1.2.1.21). Catalysed by lactaldehyde dehydrogenase / glycolaldehyde dehydrogenase: aldA (OJ965_11525).
Glycolate <=> Glyoxylate. Glycolate + NADP+ <=> Glyoxylate + NADPH + H+ (R00465, EC 1.1.1.79). Catalysed by glyoxylate/hydroxypyruvate/2-ketogluconate reductase: ghrB; glyoxylate/hydroxypyruvate reductase: OJ965_09500, ghrA.
Glycolate <=> Glyoxylate. Glycolate + NAD+ <=> Glyoxylate + NADH + H+ (R00717, EC 1.1.1.29). Catalysed by glycerate dehydrogenase: OJ965_01880.
(S)-Malate <=> Glyoxylate. (S)-Malate + CoA <=> Acetyl-CoA + H2O + Glyoxylate (R00472, EC 2.3.3.9). Catalysed by malate synthase: aceB (OJ965_19685).
Pyruvate <=> Phosphoenolpyruvate. ATP + Pyruvate <=> ADP + Phosphoenolpyruvate (R00200, EC 2.7.1.40). Catalysed by pyruvate kinase: pyk (OJ965_10395), pykF (OJ965_12650).
Pyruvate <=> Acetyl-CoA. Pyruvate + CoA + NAD+ <=> Acetyl-CoA + CO2 + NADH + H+ (R00209, EC 1.2.1.104). Catalysed by pyruvate dehydrogenase E1 component: aceE (OJ965_17595); dihydrolipoyl dehydrogenase: lpdA (OJ965_17585); pyruvate dehydrogenase E2 component (dihydrolipoyllysine-residue acetyltransferase): aceF (OJ965_17590).
Pyruvate <=> Acetyl-CoA. Acetyl-CoA + Formate <=> CoA + Pyruvate (R00212, EC 2.3.1.54). Catalysed by formate C-acetyltransferase: pflB (OJ965_14710).
Succinate semialdehyde <=> Succinate. Succinate semialdehyde + NAD+ + H2O <=> Succinate + NADH + H+ (R00713, EC 1.2.1.16, 1.2.1.24). Catalysed by succinate-semialdehyde dehydrogenase / glutarate-semialdehyde dehydrogenase: OJ965_05035, OJ965_09450, OJ965_14390; succinate-semialdehyde dehydrogenase: OJ965_00160.
Succinate semialdehyde <=> Succinate. Succinate semialdehyde + NADP+ + H2O <=> Succinate + NADPH + H+ (R00714, EC 1.2.1.16, 1.2.1.79). Catalysed by succinate-semialdehyde dehydrogenase / glutarate-semialdehyde dehydrogenase: OJ965_05035, OJ965_09450, OJ965_14390; succinate-semialdehyde dehydrogenase: OJ965_00160.
L-Glutamate <=> L-Glutamine. 2 L-Glutamate + NADP+ <=> L-Glutamine + 2-Oxoglutarate + NADPH + H+ (R00114, EC 1.4.1.13). Catalysed by glutamate synthase (NADPH) large chain: OJ965_19000.
L-Glutamate <=> 2-Oxoglutarate. L-Glutamate + NAD+ + H2O <=> 2-Oxoglutarate + Ammonia + NADH + H+ (R00243, EC 1.4.1.3). Catalysed by glutamate dehydrogenase (NAD(P)+): OJ965_01315.
2-Oxoglutarate <=> Succinyl-CoA. 2-Oxoglutarate + CoA + NAD+ <=> Succinyl-CoA + CO2 + NADH + H+ (R08549, EC 1.2.1.105). Catalysed by 2-oxoglutarate dehydrogenase E1 component: sucA (OJ965_15610); dihydrolipoyl dehydrogenase: lpdA; 2-oxoglutarate dehydrogenase E2 component (dihydrolipoamide succinyltransferase): odhB (OJ965_15605).
4-Aminobutanoate <=> Succinate semialdehyde. 4-Aminobutanoate + 2-Oxoglutarate <=> Succinate semialdehyde + L-Glutamate (R01648, EC 2.6.1.19). Catalysed by 4-aminobutyrate aminotransferase: gabT (OJ965_00595); 4-aminobutyrate aminotransferase / (S)-3-amino-2-methylpropionate transaminase / 5-aminovalerate transaminase: gabT.
L-Glutamate <=> L-Glutamyl-tRNA(Glu). tRNA(Glu) + L-Glutamate + ATP <=> L-Glutamyl-tRNA(Glu) + Diphosphate + AMP (R05578, EC 6.1.1.17). Catalysed by glutamyl-tRNA synthetase: gltX (OJ965_07810).
L-Glutamyl-tRNA(Glu) <=> (S)-4-Amino-5-oxopentanoate. L-Glutamyl-tRNA(Glu) + NADPH + H+ <=> (S)-4-Amino-5-oxopentanoate + tRNA(Glu) + NADP+ (R04109, EC 1.2.1.70). Catalysed by glutamyl-tRNA reductase: hemA (OJ965_13090).
(S)-4-Amino-5-oxopentanoate <=> 5-Aminolevulinate. 5-Aminolevulinate <=> (S)-4-Amino-5-oxopentanoate (R02272, EC 5.4.3.8). Catalysed by glutamate-1-semialdehyde 2,1-aminomutase: hemL (OJ965_17385).
5-Aminolevulinate <=> Porphobilinogen. 2 5-Aminolevulinate <=> Porphobilinogen + 2 H2O (R00036, EC 4.2.1.24). Catalysed by porphobilinogen synthase: hemB (OJ965_03945).
Porphobilinogen <=> Hydroxymethylbilane. 4 Porphobilinogen + H2O <=> Hydroxymethylbilane + 4 Ammonia (R00084, EC 2.5.1.61). Catalysed by hydroxymethylbilane synthase: hemC (OJ965_20105).
Hydroxymethylbilane <=> Uroporphyrinogen III. Hydroxymethylbilane <=> Uroporphyrinogen III + H2O (R03165, EC 4.2.1.75). Catalysed by uroporphyrinogen-III synthase: hemD (OJ965_20110).
Uroporphyrinogen III <=> Precorrin 2. 2 S-Adenosyl-L-methionine + Uroporphyrinogen III <=> 2 S-Adenosyl-L-homocysteine + Precorrin 2 (R03194, EC 2.1.1.107). Catalysed by uroporphyrin-III C-methyltransferase / precorrin-2 dehydrogenase / sirohydrochlorin ferrochelatase: cysG (OJ965_04455), cysG (OJ965_06605); uroporphyrin-III C-methyltransferase: cobA (OJ965_12975); uroporphyrin-III C-methyltransferase: hemX (OJ965_20115).
Precorrin 2 <=> Sirohydrochlorin. Precorrin 2 + NAD+ <=> Sirohydrochlorin + NADH + H+ (R03947, EC 1.3.1.76). Catalysed by uroporphyrin-III C-methyltransferase / precorrin-2 dehydrogenase / sirohydrochlorin ferrochelatase: cysG.
Isocitrate <=> Glyoxylate. Isocitrate <=> Succinate + Glyoxylate (R00479, EC 4.1.3.1). Catalysed by isocitrate/methylisocitrate lyase: aceA.
